One subsystem of Gut microbiome atlas model msp_0227, a genome-scale metabolic model of [Eubacterium] sp. 36 13 & CAG:86 & RUG185 (metagenomic species pangenome msp_0227): 11 reactions.
The model file names no subsystems; reactions are grouped by the subsystem or pathway that their identifiers have in BiGG, VMH, KEGG or MetaCyc, so a group may be only a fragment of its pathway.

1. Pyruvaldehyde:NAD+ oxidoreductase, EC 1.2.1.22, 1.2.1.23
   H2O + NAD + 2-Oxopropanal => NADH + Pyruvate + 2 H+  (cytosol)

2. Acetyl-CoA:formate C-acetyltransferase, EC 2.3.1.54
   CoA + Pyruvate => Acetyl-CoA + Formate  (cytosol)

3. (S)-Malate:NADP+ oxidoreductase(oxaloacetate-decarboxylating), EC 1.1.1.38, 1.1.1.39, 1.1.1.40, 4.1.1.3
   NAD + L-Malate <=> NADH + CO2 + Pyruvate  (cytosol)

4. (S)-Malate:NADP+ oxidoreductase(oxaloacetate-decarboxylating), EC 1.1.1.38, 1.1.1.39, 1.1.1.40, 4.1.1.3
   NADP + L-Malate <=> NADPH + CO2 + Pyruvate  (cytosol)

5. (R)-Lactate:NAD+ oxidoreductase, EC 1.1.1.28
   NADH + Pyruvate + H+ => NAD + D-Lactate  (cytosol)

6. ATP:pyruvate,orthophosphate phosphotransferase, EC 2.7.9.1
   PPi + AMP + Phosphoenolpyruvate => ATP + Phosphate + Pyruvate + H+  (cytosol)

7. Orthophosphate:oxaloacetate carboxyl-lyase (phosphorylating), EC 4.1.1.31
   H2O + CO2 + Phosphoenolpyruvate => Phosphate + Oxaloacetate + 2 H+  (cytosol)

8. Oxaloacetate carboxy-lyase, EC 4.1.1.3
   Oxaloacetate + H+ => CO2 + Pyruvate  (cytosol)

9. (S)-lactaldehyde:NAD+ oxidoreductase, EC 1.2.1.21, 1.2.1.22
   H2O + NAD + L-Lactaldehyde => NADH + 2 H+ + L-Lactate  (cytosol)

10. S-(2-Hydroxyacyl)glutathione hydrolase, EC 3.1.2.6
   H2O + (R)-S-Lactoylglutathione => GSH + H+ + D-Lactate  (cytosol)

11. NTP:pyruvate O2-phosphotransferase, EC 2.7.1.40
   Phosphoenolpyruvate + NDP => Pyruvate + NTP  (cytosol)

Subsystem: Pyruvate metabolism